Riboflavin metabolism in Bacteroides sp. CAG:144
Subsystem of 1262736.0 (lanl/friendlyNets), a genome-scale metabolic model of Bacteroides sp. CAG:144. It holds 9 reactions and 5 genes.
The model file names no subsystems; reactions are grouped by the subsystem or pathway that their identifiers have in BiGG, VMH, KEGG or MetaCyc, so a group may be only a fragment of its pathway.

1. D-ribulose 5-phosphate formate-lyase (L-3,4-dihydroxybutan-2-one 4-phosphate-forming), EC 4.1.99.12
   D-Ribulose5-phosphate → Formate + 3-4-dihydroxy-2-butanone4-phosphate + H+  (cytosol)
   Genes: CDA21550.1

2. 5-amino-6-(D-ribitylamino)uracil butanedionetransferase, EC 2.5.1.78
   4--1-D-Ribitylamino-5-aminouracil + 3-4-dihydroxy-2-butanone4-phosphate → 6-7-Dimethyl-8--1-D-ribityllumazine + 2 H2O + Phosphate + H+  (cytosol)
   Genes: CDA21741.1

3. 6,7-Dimethyl-8-(1-D-ribityl)lumazine:6,7-dimethyl-8-(1-D-ribityl)lumazine 2,3-butanediyltransferase, EC 2.5.1.9
   H+ + 2 6-7-Dimethyl-8--1-D-ribityllumazine → Riboflavin + 4--1-D-Ribitylamino-5-aminouracil  (cytosol)
   Genes: CDA21799.1

4. ATP:riboflavin 5'-phosphotransferase, EC 2.7.1.26
   Riboflavin + ATP → FMN + ADP + H+  (cytosol)
   Genes: CDA22536.1

5. ATP:FMN adenylyltransferase, EC 2.7.7.2
   ATP + FMN → PPi + FAD  (cytosol)
   Genes: CDA22536.1

6. GTP 7,8-8,9-dihydrolase (diphosphate-forming), EC 3.5.4.25
   3 H2O + GTP → 2,5-Diamino-6-(5'-phosphoribosylamino)-4-pyrimidineone + PPi + Formate + 3 H+  (cytosol)
   Genes: CDA21550.1

7. 2,5-Diamino-6-hydroxy-4-(5-phosphoribosylamino)-pyrimidine 2-aminohydrolase, EC 3.5.4.26
   H2O + H+ + 2,5-Diamino-6-(5'-phosphoribosylamino)-4-pyrimidineone → 5-Amino-6--5-phosphoribosylaminouracil + NH3  (cytosol)
   Genes: CDA21502.1

8. 5-amino-6-(5-phosphoribitylamino)uracil:NADP+ 1'-oxidoreductase, EC 1.1.1.193
   5-Amino-6--5-phosphoribitylaminouracil + NADP ⇌ NADPH + H+ + 5-Amino-6--5-phosphoribosylaminouracil  (cytosol)
   Genes: CDA21502.1

9. 2,5-diamino-6-ribitylamino-4(3H)-pyrimidinone 5'-phosphate deaminase, EC 3.5.4.-
   2,5-diamino-6-ribitylamino-4(3H)-pyrimidinone 5'-phosphate + H2O + H+ → NH3 + 5-Amino-6--5-phosphoribitylaminouracil  (cytosol)
   Genes: CDA21502.1

Genes: CDA21550.1, CDA22536.1, CDA21741.1, CDA21799.1, CDA21502.1